NAD Metabolism in an organism or community that the file does not name
Subsystem of model (BioSystemsUM/merlinv4_paper), a genome-scale metabolic model of an organism or community that the file does not name. It holds 6 reactions and 4 genes.
The model file names no subsystems; reactions are grouped by the subsystem or pathway that their identifiers have in BiGG, VMH, KEGG or MetaCyc, so a group may be only a fragment of its pathway.

- ATP C10H12N5O13P3_C10H12N5O13P3 + Nicotinate D-ribonucleotide_C11H12NO9P + H+_H <-> Deamino-NAD+_C21H24N6O15P2 + Diphosphate_P2HO7 in the 12. ATPC10H12N5O13P3+NicotinateD-ribonucleotide+H+<=>Deamino-NAD++Diphosphate (EC 2.7.7.18, 2.7.7.1), encoded by CRv4_Au5_s14_g5596_t1.
- Deamino-NAD+_C21H24N6O15P2 + H2O H2O_H2O -> AMP C10H12N5O7P_C10H12N5O7P + 2 H+_H + Nicotinate D-ribonucleotide_C11H12NO9P in the 3. Deamino-NAD++H2OH2O=>AMPC10H12N5O7P+H++NicotinateD-ribonucleotide (EC 3.6.1.9, 3.6.1.22), encoded by CRv4_Au5_s3_g10835_t1.
- Nicotinate D-ribonucleotide_C11H12NO9P + H2O H2O_H2O <-> Nicotinate D-ribonucleoside_C11H13NO6 + Phosphate_HPO4 in the 3. NicotinateD-ribonucleotide+H2OH2O<=>NicotinateD-ribonucleoside+Phosphate (EC 3.1.3.5), encoded by CRv4_Au5_s3_g10755_t1.
- Nicotinate D-ribonucleoside_C11H13NO6 + ATP C10H12N5O13P3_C10H12N5O13P3 -> H+_H + Nicotinate D-ribonucleotide_C11H12NO9P + ADP C10H12N5O10P2_C10H12N5O10P2 in the 3. NicotinateD-ribonucleoside+ATPC10H12N5O13P3=>H++NicotinateD-ribonucleotide+ADPC10H12N5O10P2 (EC 2.7.1.173), no gene assigned.
- ATP C10H12N5O13P3_C10H12N5O13P3 + Deamino-NAD+_C21H24N6O15P2 + H2O H2O_H2O + L-Glutamine_C5H10N2O3 -> AMP C10H12N5O7P_C10H12N5O7P + Diphosphate_P2HO7 + H+_H + Nicotinamide adenine dinucleotide_C21H26N7O14P2 + L-Glutamate_C5H8NO4 in the 3. ATPC10H12N5O13P3+Deamino-NAD++H2OH2O+L-Glutamine=>AMPC10H12N5O7P+Diphosphate+H++Nicotinamideadeninedinucleotide+L-Glutamate (EC 6.3.5.1), encoded by CRv4_Au5_s10_g351_t1.
- H2O H2O_H2O + NMN C11H14N2O8P_C11H13N2O8P -> N Ribosylnicotinamide C11H15N2O5_C11H14N2O5 + Phosphate_HPO4 in the 3. H2OH2O+NMNC11H14N2O8P=>NRibosylnicotinamideC11H15N2O5+Phosphate (EC 3.1.3.5), encoded by CRv4_Au5_s3_g10755_t1.

Genes: CRv4_Au5_s14_g5596_t1, CRv4_Au5_s3_g10755_t1, CRv4_Au5_s3_g10835_t1, CRv4_Au5_s10_g351_t1